Mycobacterium tuberculosis H37Rv SEED model (ModelSEED/ProjectNotebooks): n-Phenylalkanoic acid degradation
Organism: Mycobacterium tuberculosis H37Rv
8 reactions and 17 genes.

1. Palmitate:CoA ligase (AMP-forming) (rxn00947), EC 6.2.1.3
   ATP + CoA + H+ + Palmitate → PPi + AMP + Palmitoyl-CoA  (cytosol)
   Genes: (peg.1429) or (peg.1927) or (peg.2189) or (peg.2507) or (peg.2592) or (peg.2932) or (peg.2943) or (peg.2952) or (peg.3091) or (peg.3518) or (peg.3804) or (peg.3829) or (peg.404)

2. myristoyl-CoA:acetylCoA C-myristoyltransferase (rxn02804), EC 2.3.1.16
   Acetyl-CoA + Myristoyl-CoA ⇌ CoA + 3-Oxopalmitoyl-CoA  (cytosol)
   Genes: (peg.1076) or (peg.1325) or (peg.243) or (peg.860)

3. Hexanoyl-CoA:acetyl-CoA C-acyltransferase (rxn03248), EC 2.3.1.16
   Acetyl-CoA + Hexanoyl-CoA ⇌ CoA + 3-Oxooctanoyl-CoA  (cytosol)
   Genes: (peg.1076) or (peg.1325) or (peg.243) or (peg.860)

4. Acetyl-CoA:acetyl-CoA C-acetyltransferase (rxn00874), EC 2.3.1.9
   Acetyl-CoA + Butyryl-CoA ⇌ CoA + 3-Oxohexanoyl-CoA  (cytosol)
   Genes: (peg.1076) or (peg.1325) or (peg.243) or (peg.860)

5. Decanoyl-CoA:acetyl-CoA C-acyltransferase (rxn03243), EC 2.3.1.16
   Acetyl-CoA + Decanoyl-CoA ⇌ CoA + 3-Oxododecanoyl-CoA  (cytosol)
   Genes: (peg.1076) or (peg.1325) or (peg.243) or (peg.860)

6. Lauroyl-CoA:acetyl-CoA C-acyltransferase (rxn06510), EC 2.3.1.16
   Acetyl-CoA + Lauroyl-CoA ⇌ CoA + 3-Oxotetradecanoyl-CoA  (cytosol)
   Genes: (peg.1076) or (peg.1325) or (peg.243) or (peg.860)

7. Acetyl-CoA:acetyl-CoA C-acetyltransferase (rxn00178), EC 2.3.1.9
   2 Acetyl-CoA ⇌ CoA + Acetoacetyl-CoA  (cytosol)
   Genes: (peg.1076) or (peg.1325) or (peg.243) or (peg.860)

8. Octanoyl-CoA:acetyl-CoA C-acyltransferase (rxn02680), EC 2.3.1.16
   Acetyl-CoA + Octanoyl-CoA ⇌ CoA + 3-Oxodecanoyl-CoA  (cytosol)
   Genes: (peg.1076) or (peg.1325) or (peg.243) or (peg.860)